Path2Models BMID000000141149: Propanoate metabolism
Organism: Streptococcus pyogenes serotype M3 (strain ATCC BAA-595 / MGAS315)
8 reactions and 17 genes.
The model assigns no subsystems; reactions are grouped by the KEGG pathway of their KEGG reaction, so a group may be only a fragment of its pathway. Arrows are two-way because the pipeline did not curate directions.

reaction | equation | compartment | EC | gene rule | PMID
Acetyl-CoA:carbon-dioxide ligase (ADP-forming) | H(+) + malonyl-CoA(5-) + ADP + phosphate ⇌ acetyl-CoA(4-) + ATP + bicarbonate | intracellular | 6.4.1.2 | SpyM3_1517 or SpyM3_1518 or SpyM3_1519 or SpyM3_1521 | -
Acetyl-CoA:acetyl-CoA C-acetyltransferase | CoA + acetoacetyl-CoA(4-) ⇌ 2 acetyl-CoA(4-) | intracellular | 2.3.1.16, 2.3.1.9 | SpyM3_0108 or SpyM3_1378 | -
Acetoacetyl-CoA:acetate CoA-transferase | acetoacetate + acetyl-CoA(4-) ⇌ acetoacetyl-CoA(4-) + acetate | intracellular | 2.8.3.8 | SpyM3_0109 or SpyM3_0110 or SpyM3_1379 or SpyM3_1380 | -
ATP:propanoate phosphotransferase | ATP + propionate ⇌ propanoyl phosphate + ADP | intracellular | 2.7.2.1, 2.7.2.15 | SpyM3_0086 | -
propanoyl-CoA:phosphate propanoyltransferase | CoA + propanoyl phosphate ⇌ propionyl-CoA(4-) + phosphate | intracellular | 2.3.1.8, 2.3.1.n10 | SpyM3_0787 | -
propanoyl-CoA:formate C-propanoyltransferase | formate + propionyl-CoA(4-) ⇌ CoA + 2-oxobutanoate | intracellular | 2.3.1.54 | SpyM3_1596 or SpyM3_1749 | -
2-Hydroxybutyrate:NAD+ oxidoreductase | H(+) + NADH(2-) + 2-oxobutanoate ⇌ 2-hydroxybutyrate + NAD(+) | intracellular | 1.1.1.27 | SpyM3_0809 | -
Propane-1,3-diol:NAD+ 1-oxidoreductase | H(+) + NADH(2-) + propanal ⇌ propan-1-ol + NAD(+) | intracellular | 1.1.1.1, 1.1.1.202 | MetaCyc_GJDL_70_MONOMER or MetaCyc_GJDL_71_MONOMER | -